Organism: Saccharomyces cerevisiae S288C
Source: YMDB

Proteins
Probable 1-acyl-sn-glycerol-3-phosphate acyltransferase (SLC1, YDL052C, P33333); Glycerol-3-phosphate O-acyltransferase 1 (GPT1, YBL011W, P32784); Glycerol-3-phosphate O-acyltransferase 2 (GPT2, YKR067W, P36148); Lysophospholipid acyltransferase (ALE1, YOR175C, Q08548); CDP-diacylglycerol--glycerol-3-phosphate 3-phosphatidyltransferase (PGS1, YCL004W, P25578); Phosphatidate cytidylyltransferase (CDS1, YBR029C, P38221); Cardiolipin synthase (CRD1, YDL142C, Q07560); Lipase 5 (TGL5, YOR081C, Q12043); Lipase 4 (TGL4, YKR089C, P36165); Phosphatidylglycerophosphatase GEP4, mitochondrial (GEP4, YHR100C, P38812); Taz1p (N1NWI7); Cld1p (N1P9W4); Mitochondrial distribution and morphology protein 35 (MDM35, YKL053C-A, O60200); Mitochondrial distribution and morphology protein 10 (MDM10, YAL010C, P18409); Maintenance of mitochondrial morphology protein 1 (MMM1, YLL006W, P41800); Mitochondrial distribution and morphology protein 34 (MDM34, YGL219C, P53083); Phosphatidate cytidylyltransferase, mitochondrial (TAM41, YGR046W, P53230); Protein UPS1, mitochondrial (UPS1, YLR193C, Q05776); Lysophosphatidic acid:oleoyl-CoA acyltransferase 1 (LOA1, YPR139C, Q06508); Mitochondrial distribution and morphology protein 12 (MDM12, YOL009C, Q92328)

Metabolites
Coenzyme A; Glycerol 3-phosphate; Pyrophosphate; LPA(16:0/0:0); Cytidine triphosphate; Palmityl-CoA; Dihydroxyacetone phosphate; Cytidine monophosphate; NADPH; NADP; hexadec-2-enoyl-CoA; palmitoyl-CoA; hydron; water; phosphate; PA(16:0/16:1(9Z)); CL(10:0/15:1(11Z)/20:1(11Z)/27:0); 1-MLCL(0:0/16:0/16:0/16:0); 2-MLCL(16:0/16:0/16:0/0:0); CDP-DG(10:0/15:1(11Z)); CDP-DG(20:1(11Z)/27:0); PA(10:0/15:1(11Z)); PGP(16:0/16:0); PG(16:0/16:0); Glycerone phosphate

Reactions of these enzymes among the pathway's metabolites
1. PA(10:0/15:1(11Z)) + Hydrogen Ion + Cytidine triphosphate => Pyrophosphate + CDP-DG(10:0/15:1(11Z)); enzyme: Phosphatidate cytidylyltransferase (CDS1), Phosphatidate cytidylyltransferase, mitochondrial (TAM41)
2. CDP-DG(10:0/15:1(11Z)) + Glycerol 3-phosphate => PGP(16:0/16:0) + Hydrogen Ion + Cytidine monophosphate; enzyme: CDP-diacylglycerol--glycerol-3-phosphate 3-phosphatidyltransferase (PGS1)
3. PGP(16:0/16:0) + water => phosphate + PG(16:0/16:0); enzyme: Phosphatidylglycerophosphatase GEP4, mitochondrial (GEP4)
4. PG(16:0/16:0) + CDP-DG(20:1(11Z)/27:0) => Cytidine monophosphate + Hydrogen Ion + CL(10:0/15:1(11Z)/20:1(11Z)/27:0); enzyme: Cardiolipin synthase (CRD1)
5. CL(10:0/15:1(11Z)/20:1(11Z)/27:0) => 1-MLCL(0:0/16:0/16:0/16:0); enzyme: Cld1p (N1P9W4)
6. 2-MLCL(16:0/16:0/16:0/0:0) => CL(10:0/15:1(11Z)/20:1(11Z)/27:0); enzyme: Taz1p (N1NWI7)

Pathway: Cardiolipin Biosynthesis CL(10:0/15:1(11Z)/20:1(11Z)/27:0) (PW005000)